# De Novo Triacylglycerol Biosynthesis TG(15:0/20:2(11Z,14Z)/20:3(8Z,11Z,14Z)) (SMP0089016, PW090035)

Organism: Rattus norvegicus
Category: Metabolite Pathway / Metabolic

## Summary
A triglyceride (TG, triacylglycerol, TAG, or triacylglyceride) is an ester derived from glycerol and three fatty acids. Triglycerides are the main constituents of body fat in humans and other animals, as well as vegetable fat. They are also present in the blood to enable the bidirectional transference of adipose fat and blood glucose from the liver, and are a major component of human skin oils (Wikipedia). De novo biosynthesis of triglycerides is also known as the phosphatidic acid pathway, and it is mainly associated with the liver and adipose tissue. All membrane-localized enzymes are coloured dark green in the image. First, dihydroxyacetone phosphate (or glycerone phosphate) from glycolysis is used by the cytosolic enzyme glycerol-3-phosphate dehydrogenase [NAD(+)] to synthesize sn-glycerol 3-phosphate. Second, the mitochondrial outer membrane enzyme glycerol-3-phosphate acyltransferase esterifies an acyl-group to the sn-1 position of sn-glycerol 3-phosphate to form 1-acyl-sn-glycerol 3-phosphate (lysophosphatidic acid or LPA). The next three steps are localized to the endoplasmic reticulum membrane. The enzyme 1-acyl-sn-glycerol-3-phosphate acyltransferase converts LPA into phosphatidic acid (1,2-diacyl-sn-glycerol 3-phosphate) by esterifying an acyl-group to the sn-2 position of the glycerol backbone. Next, magnesium-dependent phosphatidate phosphatase catalyzes the conversion of phosphatidic acid into diacylglycerol. Last, the enzyme diacylglycerol O-acyltransferase synthesizes triacylglycerol from diacylglycerol and a fatty acyl-CoA.

## Reactions and transport
1. NADH + Dihydroxyacetone phosphate + Hydrogen Ion => NAD + Glycerol 3-phosphate; catalysed by Glycerol-3-phosphate dehydrogenase [NAD(+)], cytoplasmic (Gpd1l)
2. Pentadecanoyl-CoA + Glycerol 3-phosphate => Coenzyme A + LPA(15:0/0:0); catalysed by Glycerol-3-phosphate acyltransferase 2, mitochondrial (Gpat2)
3. Transport: LPA(15:0/0:0) [Mitochondrial Outer Membrane] => LPA(15:0/0:0) [Endoplasmic Reticulum Membrane]
4. LPA(15:0/0:0) + Eicosadienoyl-CoA => Coenzyme A + PA(15:0/20:2(11Z,14Z)); catalysed by 1-acylglycerol-3-phosphate O-acyltransferase 1
5. Water + PA(15:0/20:2(11Z,14Z)) => DG(15:0/20:2(11Z,14Z)/0:0) + Phosphate; catalysed by Lipin 2
6. DG(15:0/20:2(11Z,14Z)/0:0) + Dihomo-gamma-Linolenoyl-CoA => Coenzyme A + TG(15:0/20:2(11Z,14Z)/20:3(8Z,11Z,14Z)); catalysed by Diacylglycerol O-acyltransferase (Dgat1)

## Linked pathways
Glycolysis via Dihydroxyacetone phosphate

## Proteins
Glycerol-3-phosphate dehydrogenase [NAD(+)] (Gpd1l, D3ZAP9); Glycerol-3-phosphate acyltransferase 2, mitochondrial (Gpat2, D3ZI76); 1-acylglycerol-3-phosphate O-acyltransferase 1; Lipin 2; Diacylglycerol O-acyltransferase 1 (Dgat1, Q9ERM3)

## Metabolites
Coenzyme A; DG(15:0/20:2(11Z,14Z)/0:0); Dihomo-gamma-Linolenoyl-CoA; Dihydroxyacetone phosphate; Eicosadienoyl-CoA; Glycerol 3-phosphate; Hydrogen Ion; LPA(15:0/0:0); NAD; NADH; PA(15:0/20:2(11Z,14Z)); Pentadecanoyl-CoA; Phosphate; TG(15:0/20:2(11Z,14Z)/20:3(8Z,11Z,14Z)); Water

## References
PMID 15057822, PMID 22673903